One subsystem of 1415775.6 (emmamglass/Bacterial_Pathogens_GENRE_Database), a genome-scale metabolic model of Clostridium baratii str. Sullivan: 7 reactions and 6 genes.
The model file names no subsystems; reactions are grouped by the subsystem or pathway that their identifiers have in BiGG, VMH, KEGG or MetaCyc, so a group may be only a fragment of its pathway.
The model names genes by KEGG entries, such as cbv:U729_1455. These are probably homologs, not this organism's own genes.

- 5-Hydroxyindoleacetaldehyde + H2O + NAD <=> 5-Hydroxyindoleacetate + NADH + 2 H+ in the cytosol. 5-Hydroxyindoleacetaldehyde:NAD+ oxidoreductase (EC 1.2.1.3), encoded by cbv:U729_1455.
- Indoleacetaldehyde + H2O + NAD <=> Indoleacetate + NADH + 2 H+ in the cytosol. Indole-3-acetaldehyde:NAD+ oxidoreductase (EC 1.2.1.3), encoded by cbv:U729_1455.
- Indole-3-acetamide + H2O => NH3 + Indoleacetate in the cytosol. Indole Acetamide Hydrolase (EC 3.5.1.4), encoded by lagg:B0E33_10030.
- 2 3-Hydroxyanthranilate + 4 O2 => 2 O2- + Cinnavalininate + 2 H2O2 + 2 H+ in the cytosol. Hydorogen-peroxide:hydrogen-peroxide oxidoreductase (EC 1.11.1.21, 1.11.1.6), encoded by cbv:U729_265 or cbv:U729_276 or rsa:RSal33209_0845.
- N-Formylkynurenine + H2O <=> L-Kynurenine + Formate + H+ in the cytosol. Arylformamidase (EC 3.5.1.9), encoded by cbv:U729_1424.
- 5-Hydroxy-N-formylkynurenine + H2O <=> 5-Hydroxykynurenine + Formate + H+ in the cytosol. Aryl-formylamine amidohydrolase (EC 3.5.1.9), encoded by cbv:U729_1424.
- Formylanthranilate + H2O <=> Formate + H+ + Anthranilate in the cytosol. N-Formylanthranilate amidohydrolase (EC 3.5.1.9), encoded by cbv:U729_1424.

Subsystem: Tryptophan metabolism